Microbial metabolism in diverse environments - Klebsiella oxytoca KONIH1 (part 3 of 3)
KEGG pathway kok01120
Organism: Klebsiella oxytoca KONIH1 (Prokaryotes > Bacteria > Enterobacteria > Klebsiella)
Derived from the reference map by orthology, which does not show that the pathway is active here.

## Further reactions
* UDP-glucose <=> UDP-glucuronate. UDP-glucose + H2O + 2 NAD+ <=> UDP-glucuronate + 2 NADH + 2 H+ (R00286, EC 1.1.1.22). Catalysed by UDPglucose 6-dehydrogenase: KONIH1_19445.
* O-Phospho-L-serine <=> L-Serine. O-Phospho-L-serine + H2O <=> L-Serine + Orthophosphate (R00582, EC 3.1.3.3). Catalysed by phosphoserine phosphatase: serB (KONIH1_04075).
* (R)-Lactate <=> Pyruvate. (R)-Lactate + NAD+ <=> Pyruvate + NADH + H+ (R00704, EC 1.1.1.28). Catalysed by D-lactate dehydrogenase (quinone): KONIH1_19915; D-lactate dehydrogenase: KONIH1_13245.
* Ethanol <=> Acetaldehyde. Ethanol + NADP+ <=> Acetaldehyde + NADPH + H+ (R00746, EC 1.1.1.2). Catalysed by alcohol/geraniol dehydrogenase (NADP+): KONIH1_03075; alcohol dehydrogenase (NADP+): KONIH1_28790.
* Ethanol <=> Acetaldehyde. Ethanol + NAD+ <=> Acetaldehyde + NADH + H+ (R00754, EC 1.1.1.1). Catalysed by alcohol dehydrogenase: KONIH1_00350; S-(hydroxymethyl)glutathione dehydrogenase / alcohol dehydrogenase: KONIH1_13660, KONIH1_25315, KONIH1_31560, KONIH1_32280; alcohol dehydrogenase: KONIH1_21215; acetaldehyde dehydrogenase / alcohol dehydrogenase: KONIH1_17065; alcohol dehydrogenase, propanol-preferring: adhP (KONIH1_14155).
* D-Fructose 1-phosphate <=> Glycerone phosphate. D-Fructose 1-phosphate <=> Glycerone phosphate + D-Glyceraldehyde (R02568, EC 4.1.2.13). Catalysed by fructose-bisphosphate aldolase, class II: KONIH1_00165, KONIH1_24915, KONIH1_28650, KONIH1_28655; fructose-bisphosphate aldolase, class I: KONIH1_19795.
* D-Glucose 1-phosphate <=> alpha-D-Glucose. D-Glucose 1-phosphate + H2O <=> alpha-D-Glucose + Orthophosphate (R00947, EC 3.1.3.10). Catalysed by glucose-1-phosphatase: KONIH1_10955; glucose-1-phosphatase: KONIH1_00050.
* alpha-D-Glucose <=> beta-D-Glucose (R01602, EC 5.1.3.3). Catalysed by aldose 1-epimerase: galM (KONIH1_08790), KONIH1_21640.
* beta-D-Glucose <=> beta-D-Glucose 6-phosphate. ATP + beta-D-Glucose <=> ADP + beta-D-Glucose 6-phosphate (R01600, EC 2.7.1.2). Catalysed by glucokinase: glk (KONIH1_20945).
* alpha-D-Glucose <=> alpha-D-Glucose 6-phosphate. ATP + alpha-D-Glucose <=> ADP + alpha-D-Glucose 6-phosphate (R01786, EC 2.7.1.2). Catalysed by glucokinase: glk.
* D-Glucose 1-phosphate <=> alpha-D-Glucose 6-phosphate (R00959, EC 5.4.2.2). Catalysed by phosphoglucomutase: KONIH1_08405.
* Butanal <=> Butanoyl-CoA. Butanal + CoA + NAD+ <=> Butanoyl-CoA + NADH + H+ (R01172, EC 1.2.1.10). Catalysed by acetaldehyde dehydrogenase (acetylating): KONIH1_03505; acetaldehyde dehydrogenase / alcohol dehydrogenase: KONIH1_17065; acetaldehyde dehydrogenase: KONIH1_16710.
* myo-Inositol <=> 2,4,6/3,5-Pentahydroxycyclohexanone. myo-Inositol + NAD+ <=> 2,4,6/3,5-Pentahydroxycyclohexanone + NADH + H+ (R01183, EC 1.1.1.18). Catalysed by myo-inositol 2-dehydrogenase / D-chiro-inositol 1-dehydrogenase: KONIH1_03030, KONIH1_07250, KONIH1_19170.
* 2,4,6/3,5-Pentahydroxycyclohexanone <=> 3D-3,5/4-Trihydroxycyclohexane-1,2-dione. 2,4,6/3,5-Pentahydroxycyclohexanone <=> 3D-3,5/4-Trihydroxycyclohexane-1,2-dione + H2O (R02782, EC 4.2.1.44). Catalysed by inosose dehydratase: KONIH1_03040, KONIH1_14440.
* 3D-3,5/4-Trihydroxycyclohexane-1,2-dione <=> 5-Deoxy-D-glucuronate. 3D-3,5/4-Trihydroxycyclohexane-1,2-dione + H2O <=> 5-Deoxy-D-glucuronate (R08603, EC 3.7.1.22). Catalysed by 3D-(3,5/4)-trihydroxycyclohexane-1,2-dione acylhydrolase (decyclizing): KONIH1_03025.
* 5-Deoxy-D-glucuronate <=> 2-Deoxy-5-keto-D-gluconic acid (R08503, EC 5.3.1.30). Catalysed by 5-deoxy-glucuronate isomerase: KONIH1_03010.
* 2-Deoxy-5-keto-D-gluconic acid <=> 2-Deoxy-5-keto-D-gluconic acid 6-phosphate. 2-Deoxy-5-keto-D-gluconic acid + ATP <=> 2-Deoxy-5-keto-D-gluconic acid 6-phosphate + ADP (R05661, EC 2.7.1.92). Catalysed by 5-dehydro-2-deoxygluconokinase: KONIH1_03020.
* Benzoyl phosphate <=> Benzoate. Benzoyl phosphate + H2O <=> Benzoate + Orthophosphate (R01421, EC 3.6.1.7). Catalysed by acylphosphatase: KONIH1_10385.
* D-Glucuronate <=> D-Fructuronate (R01482, EC 5.3.1.12). Catalysed by glucuronate isomerase: KONIH1_25900.
* Pyridoxine <=> Pyridoxal. Pyridoxine + NADP+ <=> Pyridoxal + NADPH + H+ (R01708, EC 1.1.1.65). Catalysed by pyridoxine 4-dehydrogenase: KONIH1_24260.
* Pyridoxamine <=> Pyridoxal. Pyridoxamine + H2O + Oxygen <=> Pyridoxal + Ammonia + Hydrogen peroxide (R01710, EC 1.4.3.5). Catalysed by pyridoxamine 5'-phosphate oxidase: KONIH1_16075.
* Pyridoxine <=> Pyridoxal. Pyridoxine + Oxygen <=> Pyridoxal + Hydrogen peroxide (R01711, EC 1.4.3.5). Catalysed by pyridoxamine 5'-phosphate oxidase: KONIH1_16075.
* L-Homoserine <=> O-Phospho-L-homoserine. ATP + L-Homoserine <=> ADP + O-Phospho-L-homoserine (R01771, EC 2.7.1.39). Catalysed by homoserine kinase: KONIH1_04155.
* O-Phospho-L-homoserine <=> L-Threonine. O-Phospho-L-homoserine + H2O <=> L-Threonine + Orthophosphate (R01466, EC 4.2.3.1). Catalysed by threonine synthase: KONIH1_04160.
* L-Threonine <=> Glycine. L-Threonine <=> Glycine + Acetaldehyde (R00751, EC 4.1.2.48). Catalysed by threonine aldolase: KONIH1_09875.
* L-Homoserine <=> L-Aspartate 4-semialdehyde. L-Homoserine + NAD+ <=> L-Aspartate 4-semialdehyde + NADH + H+ (R01773, EC 1.1.1.3). Catalysed by bifunctional aspartokinase / homoserine dehydrogenase 1: thrA; bifunctional aspartokinase / homoserine dehydrogenase 2: metL.
* L-Homoserine <=> L-Aspartate 4-semialdehyde. L-Homoserine + NADP+ <=> L-Aspartate 4-semialdehyde + NADPH + H+ (R01775, EC 1.1.1.3). Catalysed by bifunctional aspartokinase / homoserine dehydrogenase 1: thrA; bifunctional aspartokinase / homoserine dehydrogenase 2: metL.
* L-Homoserine <=> O-Succinyl-L-homoserine. Succinyl-CoA + L-Homoserine <=> CoA + O-Succinyl-L-homoserine (R01777, EC 2.3.1.46). Catalysed by homoserine O-succinyltransferase/O-acetyltransferase: KONIH1_01575.
* Pectin <=> Pectate. Pectin + n H2O <=> n Methanol + Pectate (R02362, EC 3.1.1.11). Catalysed by pectinesterase: KONIH1_08895, KONIH1_13850.
* Pectate <=> Digalacturonate. Pectate + H2O <=> Digalacturonate + Pectate (R02360, EC 3.2.1.15). Catalysed by polygalacturonase: KONIH1_06200.
* Pectate <=> 4-(4-Deoxy-alpha-D-gluc-4-enuronosyl)-D-galacturonate. Pectate <=> 4-(4-Deoxy-alpha-D-gluc-4-enuronosyl)-D-galacturonate + Pectate (R02361, EC 4.2.2.2, 4.2.2.9). Catalysed by pectate lyase: KONIH1_10835; pectate disaccharide-lyase: KONIH1_29285.
* 4-(4-Deoxy-alpha-D-gluc-4-enuronosyl)-D-galacturonate <=> 5-Dehydro-4-deoxy-D-glucuronate. 4-(4-Deoxy-alpha-D-gluc-4-enuronosyl)-D-galacturonate <=> 2 5-Dehydro-4-deoxy-D-glucuronate (R04382, EC 4.2.2.6). Catalysed by oligogalacturonide lyase: KONIH1_24195, KONIH1_24230.
* L-Rhamnose <=> L-Rhamnulose (R02437, EC 5.3.1.14). Catalysed by L-rhamnose isomerase: KONIH1_00385.
* L-Rhamnulose <=> L-Rhamnulose 1-phosphate. ATP + L-Rhamnulose <=> ADP + L-Rhamnulose 1-phosphate (R03014, EC 2.7.1.5). Catalysed by rhamnulokinase: KONIH1_00390.
* L-Rhamnulose 1-phosphate <=> (S)-Lactaldehyde + Glycerone phosphate. L-Rhamnulose 1-phosphate <=> Glycerone phosphate + (S)-Lactaldehyde (R02263, EC 4.1.2.19). Catalysed by rhamnulose-1-phosphate aldolase: KONIH1_00380.
* (S)-Lactaldehyde <=> (S)-Lactate. (S)-Lactaldehyde + NAD+ + H2O <=> (S)-Lactate + NADH + H+ (R01446, EC 1.2.1.22). Catalysed by lactaldehyde dehydrogenase / glycolaldehyde dehydrogenase: KONIH1_13605.
* (S)-Lactate <=> Pyruvate. (S)-Lactate + NAD+ <=> Pyruvate + NADH + H+ (R00703, EC 1.1.1.27). Catalysed by L-lactate dehydrogenase: ldh (KONIH1_15320).
* L-Rhamnonate <=> 2-Dehydro-3-deoxy-L-rhamnonate. L-Rhamnonate <=> 2-Dehydro-3-deoxy-L-rhamnonate + H2O (R03774, EC 4.2.1.90). Catalysed by L-rhamnonate dehydratase: KONIH1_20405.
* 2-Dehydro-3-deoxy-L-rhamnonate <=> (S)-Lactaldehyde. 2-Dehydro-3-deoxy-L-rhamnonate <=> (S)-Lactaldehyde + Pyruvate (R02261, EC 4.1.2.53). Catalysed by 2-dehydro-3-deoxy-L-rhamnonate aldolase: KONIH1_20395.
* D-Mannonate <=> D-Fructuronate. D-Mannonate + NAD+ <=> D-Fructuronate + NADH + H+ (R02454, EC 1.1.1.57). Catalysed by fructuronate reductase: KONIH1_05615, KONIH1_15555.
* 4-Hydroxyphenylacetate <=> 3,4-Dihydroxyphenylacetate. 4-Hydroxyphenylacetate + Oxygen + NADH + H+ <=> 3,4-Dihydroxyphenylacetate + NAD+ + H2O (R02698, EC 1.14.14.9). Catalysed by 4-hydroxyphenylacetate 3-monooxygenase: KONIH1_03740; flavin reductase (NADH): hpaC (KONIH1_03735).
* N-Succinyl-LL-2,6-diaminoheptanedioate <=> LL-2,6-Diaminoheptanedioate. N-Succinyl-LL-2,6-diaminoheptanedioate + H2O <=> Succinate + LL-2,6-Diaminoheptanedioate (R02734, EC 3.5.1.18). Catalysed by succinyl-diaminopimelate desuccinylase: KONIH1_14780, KONIH1_21300.
* LL-2,6-Diaminoheptanedioate <=> meso-2,6-Diaminoheptanedioate (R02735, EC 5.1.1.7). Catalysed by diaminopimelate epimerase: dapF (KONIH1_01135).
* meso-2,6-Diaminoheptanedioate <=> L-Lysine. meso-2,6-Diaminoheptanedioate <=> L-Lysine + CO2 (R00451, EC 4.1.1.20). Catalysed by diaminopimelate decarboxylase: KONIH1_24130.
* Oxamate + Carbamoyl phosphate <=> Oxalureate. Carbamoyl phosphate + Oxamate <=> Orthophosphate + Oxalureate (R02937, EC 2.1.3.5). Catalysed by oxamate carbamoyltransferase: KONIH1_10785.
* L-Fucose <=> L-Fuculose (R03163, EC 5.3.1.25, 5.3.1.3). Catalysed by L-fucose/D-arabinose isomerase: fucI (KONIH1_23695).
* L-Fuculose <=> L-Fuculose 1-phosphate. ATP + L-Fuculose <=> ADP + L-Fuculose 1-phosphate (R03241, EC 2.7.1.51). Catalysed by L-fuculokinase: KONIH1_23700.
* L-Fuculose 1-phosphate <=> (S)-Lactaldehyde + Glycerone phosphate. L-Fuculose 1-phosphate <=> Glycerone phosphate + (S)-Lactaldehyde (R02262, EC 4.1.2.17). Catalysed by L-fuculose-phosphate aldolase: KONIH1_23685.
* D-Fructose <=> D-Fructose 1-phosphate. Protein N(pi)-phospho-L-histidine + D-Fructose <=> Protein histidine + D-Fructose 1-phosphate (R03232, EC 2.7.1.202). Catalysed by fructose PTS system EIIA component: KONIH1_28670; fructose PTS system EIIB component: KONIH1_28665; fructose PTS system EIIBC or EIIC component: KONIH1_20105, KONIH1_28660.
* 2-Carboxy-2,5-dihydro-5-oxofuran-2-acetate <=> 3-Carboxy-cis,cis-muconate (R03307, EC 5.5.1.2). Catalysed by 3-carboxy-cis,cis-muconate cycloisomerase: KONIH1_15795.
* 2-Carboxy-2,5-dihydro-5-oxofuran-2-acetate <=> 2-Oxo-2,3-dihydrofuran-5-acetate. 2-Carboxy-2,5-dihydro-5-oxofuran-2-acetate <=> 2-Oxo-2,3-dihydrofuran-5-acetate + CO2 (R03470, EC 4.1.1.44). Catalysed by 4-carboxymuconolactone decarboxylase: KONIH1_00730, KONIH1_11600, KONIH1_14940, KONIH1_15785, KONIH1_24635.
* D-Allose <=> D-Allose 6-phosphate. ATP + D-Allose <=> ADP + D-Allose 6-phosphate (R03576, EC 2.7.1.55). Catalysed by allose kinase: KONIH1_02100.
* D-Allose 6-phosphate <=> D-Allulose 6-phosphate (R09030, EC 5.3.1.6). Catalysed by ribose 5-phosphate isomerase B: KONIH1_02135, KONIH1_11485.
* D-Allulose 6-phosphate <=> D-Fructose 6-phosphate (R09031, EC 5.1.3.-). Catalysed by D-allulose-6-phosphate 3-epimerase: KONIH1_02105, KONIH1_24425.
* Geraniol <=> Geranial. Geraniol + NADP+ <=> Geranial + NADPH + H+ (R03581, EC 1.1.1.183). Catalysed by alcohol/geraniol dehydrogenase (NADP+): KONIH1_03075.
* 7-Methyl-3-oxo-6-octenoyl-CoA <=> 5-Methylhex-4-enoyl-CoA + Acetyl-CoA. 7-Methyl-3-oxo-6-octenoyl-CoA + CoA <=> 5-Methylhex-4-enoyl-CoA + Acetyl-CoA (R08091, EC 2.3.1.16). Catalysed by acetyl-CoA acyltransferase: fadA, fadI.
* (2E)-5-Methylhexa-2,4-dienoyl-CoA <=> 3-Hydroxy-5-methylhex-4-enoyl-CoA. (2E)-5-Methylhexa-2,4-dienoyl-CoA + H2O <=> 3-Hydroxy-5-methylhex-4-enoyl-CoA (R08093, EC 4.2.1.17). Catalysed by enoyl-CoA hydratase: KONIH1_13515; 3-hydroxyacyl-CoA dehydrogenase / enoyl-CoA hydratase / 3-hydroxybutyryl-CoA epimerase: fadJ; 3-hydroxyacyl-CoA dehydrogenase / enoyl-CoA hydratase / 3-hydroxybutyryl-CoA epimerase / enoyl-CoA isomerase: fadB.
* 3-Hydroxy-5-methylhex-4-enoyl-CoA <=> 5-Methyl-3-oxo-4-hexenoyl-CoA. 3-Hydroxy-5-methylhex-4-enoyl-CoA + NAD+ <=> 5-Methyl-3-oxo-4-hexenoyl-CoA + NADH + H+ (R08094, EC 1.1.1.35). Catalysed by 3-hydroxyacyl-CoA dehydrogenase / enoyl-CoA hydratase / 3-hydroxybutyryl-CoA epimerase: fadJ; 3-hydroxyacyl-CoA dehydrogenase / enoyl-CoA hydratase / 3-hydroxybutyryl-CoA epimerase / enoyl-CoA isomerase: fadB.
* 5-Methyl-3-oxo-4-hexenoyl-CoA <=> 3-Methylcrotonyl-CoA. 5-Methyl-3-oxo-4-hexenoyl-CoA + CoA <=> 3-Methylcrotonyl-CoA + Acetyl-CoA (R08095, EC 2.3.1.16). Catalysed by acetyl-CoA acyltransferase: fadA, fadI.
* 2-Aminoethylphosphonate <=> Phosphonoacetaldehyde. 2-Aminoethylphosphonate + Pyruvate <=> Phosphonoacetaldehyde + L-Alanine (R04152, EC 2.6.1.37). Catalysed by 2-aminoethylphosphonate-pyruvate transaminase: KONIH1_28965.
* O-Phospho-L-serine <=> 3-Phosphonooxypyruvate. O-Phospho-L-serine + 2-Oxoglutarate <=> 3-Phosphonooxypyruvate + L-Glutamate (R04173, EC 2.6.1.52). Catalysed by phosphoserine aminotransferase: KONIH1_10065.
* 2,3,4,5-Tetrahydrodipicolinate <=> (2S,4S)-4-Hydroxy-2,3,4,5-tetrahydrodipicolinate. 2,3,4,5-Tetrahydrodipicolinate + NAD+ + H2O <=> (2S,4S)-4-Hydroxy-2,3,4,5-tetrahydrodipicolinate + NADH + H+ (R04198, EC 1.17.1.8). Catalysed by 4-hydroxy-tetrahydrodipicolinate reductase: KONIH1_04385.
* 2,3,4,5-Tetrahydrodipicolinate <=> (2S,4S)-4-Hydroxy-2,3,4,5-tetrahydrodipicolinate. 2,3,4,5-Tetrahydrodipicolinate + NADP+ + H2O <=> (2S,4S)-4-Hydroxy-2,3,4,5-tetrahydrodipicolinate + NADPH + H+ (R04199, EC 1.17.1.8). Catalysed by 4-hydroxy-tetrahydrodipicolinate reductase: KONIH1_04385.
* Protoanemonin <=> cis-Acetylacrylate. Protoanemonin + H2O <=> cis-Acetylacrylate (R05510, EC 3.1.1.45). Catalysed by carboxymethylenebutenolidase: KONIH1_01230, KONIH1_25190.
* 2,3,4,5-Tetrahydrodipicolinate <=> N-Succinyl-2-L-amino-6-oxoheptanedioate. Succinyl-CoA + 2,3,4,5-Tetrahydrodipicolinate + H2O <=> CoA + N-Succinyl-2-L-amino-6-oxoheptanedioate (R04365, EC 2.3.1.117). Catalysed by 2,3,4,5-tetrahydropyridine-2,6-dicarboxylate N-succinyltransferase: dapD (KONIH1_05160).
* N-Succinyl-LL-2,6-diaminoheptanedioate <=> N-Succinyl-2-L-amino-6-oxoheptanedioate. N-Succinyl-LL-2,6-diaminoheptanedioate + 2-Oxoglutarate <=> N-Succinyl-2-L-amino-6-oxoheptanedioate + L-Glutamate (R04475, EC 2.6.1.17). Catalysed by acetylornithine/N-succinyldiaminopimelate aminotransferase: argD (KONIH1_27045).
* cis-4-Carboxymethylenebut-2-en-4-olide <=> 2-Maleylacetate. cis-4-Carboxymethylenebut-2-en-4-olide + H2O <=> 2-Maleylacetate (R03893, EC 3.1.1.45). Catalysed by carboxymethylenebutenolidase: KONIH1_01230, KONIH1_25190.
* trans-3-Chloro-2-propene-1-ol <=> trans-3-Chloroallyl aldehyde. trans-3-Chloro-2-propene-1-ol + NAD+ <=> trans-3-Chloroallyl aldehyde + NADH + H+ (R05233, EC 1.1.1.1). Catalysed by alcohol dehydrogenase: KONIH1_00350; S-(hydroxymethyl)glutathione dehydrogenase / alcohol dehydrogenase: KONIH1_13660, KONIH1_25315, KONIH1_31560, KONIH1_32280; acetaldehyde dehydrogenase / alcohol dehydrogenase: KONIH1_17065; alcohol dehydrogenase, propanol-preferring: adhP.
* cis-3-Chloro-2-propene-1-ol <=> cis-3-Chloroallyl aldehyde. cis-3-Chloro-2-propene-1-ol + NAD+ <=> cis-3-Chloroallyl aldehyde + NADH + H+ (R05234, EC 1.1.1.1). Catalysed by alcohol dehydrogenase: KONIH1_00350; S-(hydroxymethyl)glutathione dehydrogenase / alcohol dehydrogenase: KONIH1_13660, KONIH1_25315, KONIH1_31560, KONIH1_32280; acetaldehyde dehydrogenase / alcohol dehydrogenase: KONIH1_17065; alcohol dehydrogenase, propanol-preferring: adhP.
* Phenylacetaldehyde <=> Phenylacetic acid. Phenylacetaldehyde + NAD+ + H2O <=> Phenylacetic acid + NADH + H+ (R02536, EC 1.2.1.39). Catalysed by phenylacetaldehyde dehydrogenase: KONIH1_13275.
* Benzoylacetyl-CoA <=> Benzoyl-CoA. Benzoylacetyl-CoA + CoA <=> Benzoyl-CoA + Acetyl-CoA (R05506, EC 2.3.1.16). Catalysed by acetyl-CoA acyltransferase: fadA, fadI.
* 3-(2,3-Dihydroxyphenyl)propanoate <=> 2-Hydroxy-6-oxonona-2,4-diene-1,9-dioate. 3-(2,3-Dihydroxyphenyl)propanoate + Oxygen <=> 2-Hydroxy-6-oxonona-2,4-diene-1,9-dioate (R04376, EC 1.13.11.16). Catalysed by 2,3-dihydroxyphenylpropionate 1,2-dioxygenase: mhpB.
* 3-(3-Hydroxyphenyl)propanoic acid <=> 3-(2,3-Dihydroxyphenyl)propanoate. 3-(3-Hydroxyphenyl)propanoic acid + Oxygen + NADH + H+ <=> 3-(2,3-Dihydroxyphenyl)propanoate + H2O + NAD+ (R06786, EC 1.14.13.127). Catalysed by 3-(3-hydroxy-phenyl)propionate hydroxylase: mhpA.
* Lactoyl-CoA <=> (S)-Lactate. Lactoyl-CoA + Acetate <=> (S)-Lactate + Acetyl-CoA (R05508, EC 2.8.3.1). Catalysed by propionate CoA-transferase: KONIH1_24450.
* cis-2-Chloro-4-carboxymethylenebut-2-en-1,4-olide <=> 2-Chloromaleylacetate. cis-2-Chloro-4-carboxymethylenebut-2-en-1,4-olide + H2O <=> 2-Chloromaleylacetate (R05511, EC 3.1.1.45). Catalysed by carboxymethylenebutenolidase: KONIH1_01230, KONIH1_25190.
* trans-4-Carboxymethylenebut-2-en-4-olide <=> 2-Maleylacetate. trans-4-Carboxymethylenebut-2-en-4-olide + H2O <=> 2-Maleylacetate (R06838, EC 3.1.1.45). Catalysed by carboxymethylenebutenolidase: KONIH1_01230, KONIH1_25190.
* Urea-1-carboxylate <=> CO2. Urea-1-carboxylate + H2O <=> 2 CO2 + 2 Ammonia (R00005, EC 3.5.1.54). Catalysed by allophanate hydrolase: KONIH1_14380.
* D-Mannonate <=> 2-Dehydro-3-deoxy-D-gluconate. D-Mannonate <=> 2-Dehydro-3-deoxy-D-gluconate + H2O (R05606, EC 4.2.1.8). Catalysed by mannonate dehydratase: KONIH1_05620; mannonate dehydratase: KONIH1_15570, KONIH1_23165.
* 2,5-Dichloro-carboxymethylenebut-2-en-4-olide <=> 2,5-Dichloro-4-oxohex-2-enedioate. 2,5-Dichloro-carboxymethylenebut-2-en-4-olide + H2O <=> 2,5-Dichloro-4-oxohex-2-enedioate (R06835, EC 3.1.1.45). Catalysed by carboxymethylenebutenolidase: KONIH1_01230, KONIH1_25190.
* 1-Hydroxymethylnaphthalene <=> 1-Naphthaldehyde. 1-Hydroxymethylnaphthalene + NAD+ <=> 1-Naphthaldehyde + NADH + H+ (R06917, EC 1.1.1.1). Catalysed by alcohol dehydrogenase: KONIH1_00350; S-(hydroxymethyl)glutathione dehydrogenase / alcohol dehydrogenase: KONIH1_13660, KONIH1_25315, KONIH1_31560, KONIH1_32280; acetaldehyde dehydrogenase / alcohol dehydrogenase: KONIH1_17065; alcohol dehydrogenase, propanol-preferring: adhP.
* (2-Naphthyl)methanol <=> 2-Naphthaldehyde. (2-Naphthyl)methanol + NAD+ <=> 2-Naphthaldehyde + NADH + H+ (R06927, EC 1.1.1.1). Catalysed by alcohol dehydrogenase: KONIH1_00350; S-(hydroxymethyl)glutathione dehydrogenase / alcohol dehydrogenase: KONIH1_13660, KONIH1_25315, KONIH1_31560, KONIH1_32280; acetaldehyde dehydrogenase / alcohol dehydrogenase: KONIH1_17065; alcohol dehydrogenase, propanol-preferring: adhP.
* Phenylacetonitrile <=> 2-Phenylacetamide. Phenylacetonitrile + H2O <=> 2-Phenylacetamide (R07854, EC 4.2.1.84). Catalysed by nitrile hydratase subunit alpha: KONIH1_14590; nitrile hydratase subunit beta: KONIH1_14585.
* 2-Phenylacetamide <=> Phenylacetic acid. 2-Phenylacetamide + H2O <=> Phenylacetic acid + Ammonia (R02540, EC 3.5.1.4). Catalysed by amidase: KONIH1_03570, KONIH1_07665, KONIH1_14595.
* Bromoxynil <=> 3,5-Dibromo-4-hydroxybenzamide. Bromoxynil + H2O <=> 3,5-Dibromo-4-hydroxybenzamide (R07780, EC 4.2.1.84). Catalysed by nitrile hydratase subunit alpha: KONIH1_14590; nitrile hydratase subunit beta: KONIH1_14585.
* Benzonitrile <=> Benzamide. Benzonitrile + H2O <=> Benzamide (R05596, EC 4.2.1.84). Catalysed by nitrile hydratase subunit alpha: KONIH1_14590; nitrile hydratase subunit beta: KONIH1_14585.
* Benzamide <=> Benzoate. Benzamide + H2O <=> Benzoate + Ammonia (R05590, EC 3.5.1.4). Catalysed by amidase: KONIH1_03570, KONIH1_07665, KONIH1_14595.
* Trinitrotoluene <=> 4-Hydroxylamino-2,6-dinitrotoluene. Trinitrotoluene + 2 NADPH + 2 H+ <=> 4-Hydroxylamino-2,6-dinitrotoluene + 2 NADP+ + H2O (R08014, EC 1.-.-.-). Catalysed by nitroreductase: KONIH1_09770; nitroreductase / dihydropteridine reductase: KONIH1_07570; N-ethylmaleimide reductase: KONIH1_16140, KONIH1_25405.
* Trinitrotoluene <=> 4-Hydroxylamino-2,6-dinitrotoluene. Trinitrotoluene + 2 NADH + 2 H+ <=> 4-Hydroxylamino-2,6-dinitrotoluene + 2 NAD+ + H2O (R08017, EC 1.-.-.-). Catalysed by nitroreductase: KONIH1_09770; nitroreductase / dihydropteridine reductase: KONIH1_07570; N-ethylmaleimide reductase: KONIH1_16140, KONIH1_25405.
* Trinitrotoluene <=> 2-Hydroxylamino-4,6-dinitrotoluene. Trinitrotoluene + 2 NADH + 2 H+ <=> 2-Hydroxylamino-4,6-dinitrotoluene + 2 NAD+ + H2O (R08042, EC 1.-.-.-). Catalysed by nitroreductase: KONIH1_09770; nitroreductase / dihydropteridine reductase: KONIH1_07570; N-ethylmaleimide reductase: KONIH1_16140, KONIH1_25405.
* Nerol <=> cis-Citral. Nerol + NADP+ <=> cis-Citral + NADPH + H+ (R08083, EC 1.1.1.183). Catalysed by alcohol/geraniol dehydrogenase (NADP+): KONIH1_03075.
* 5-Fluoromuconolactone <=> 2-Maleylacetate. 5-Fluoromuconolactone + H2O <=> 2-Maleylacetate + Hydrofluoric acid (R08120, EC 3.1.1.45). Catalysed by carboxymethylenebutenolidase: KONIH1_01230, KONIH1_25190.
* 4-Fluoromuconolactone <=> 2-Maleylacetate. 4-Fluoromuconolactone + H2O <=> 2-Maleylacetate + Hydrofluoric acid (R08121, EC 3.1.1.45). Catalysed by carboxymethylenebutenolidase: KONIH1_01230, KONIH1_25190.
* 2,3,5-Trichlorodienelactone <=> 2,3,5-Trichloromaleylacetate. 2,3,5-Trichlorodienelactone + H2O <=> 2,3,5-Trichloromaleylacetate (R09136, EC 3.1.1.45). Catalysed by carboxymethylenebutenolidase: KONIH1_01230, KONIH1_25190.
* 3-Chloro-2-methyldienelactone <=> 3-Chloro-2-methylmaleylacetate. 3-Chloro-2-methyldienelactone + H2O <=> 3-Chloro-2-methylmaleylacetate (R09220, EC 3.1.1.45). Catalysed by carboxymethylenebutenolidase: KONIH1_01230, KONIH1_25190.
* 2-Chloro-5-methyl-cis-dienelactone <=> 2-Chloro-5-methylmaleylacetate. 2-Chloro-5-methyl-cis-dienelactone + H2O <=> 2-Chloro-5-methylmaleylacetate (R09222, EC 3.1.1.45). Catalysed by carboxymethylenebutenolidase: KONIH1_01230, KONIH1_25190.
* Gallate <=> 1,2,3-Trihydroxybenzene. Gallate <=> 1,2,3-Trihydroxybenzene + CO2 (R03247, EC 4.1.1.59). Catalysed by gallate decarboxylase subunit C: KONIH1_24685.
* 1D-chiro-Inositol <=> 1-Keto-D-chiro-inositol. 1D-chiro-Inositol + NAD+ <=> 1-Keto-D-chiro-inositol + NADH + H+ (R09951, EC 1.1.1.369). Catalysed by myo-inositol 2-dehydrogenase / D-chiro-inositol 1-dehydrogenase: KONIH1_03030, KONIH1_07250, KONIH1_19170.
* 1-Keto-D-chiro-inositol <=> 2,4,6/3,5-Pentahydroxycyclohexanone (R09952, EC 5.3.99.11). Catalysed by 2-keto-myo-inositol isomerase: KONIH1_03000.
* Methanesulfonic acid <=> Sulfite. Methanesulfonic acid + Reduced FMN + Oxygen <=> FMN + Sulfite + H2O + Formaldehyde (R10206, EC 1.14.14.34, 1.14.14.5). Catalysed by FMN reductase: KONIH1_10215; alkanesulfonate monooxygenase: KONIH1_16670, KONIH1_23670.
* 2-Amino-2-deoxy-D-gluconate <=> D-Glucosaminate-6-phosphate. 2-Amino-2-deoxy-D-gluconate + Protein N(pi)-phospho-L-histidine <=> D-Glucosaminate-6-phosphate + Protein histidine (R10407, EC 2.7.1.203). Catalysed by D-glucosaminate PTS system EIIA component: KONIH1_24755; D-glucosaminate PTS system EIIB component: KONIH1_24760; D-glucosaminate PTS system EIIC component: KONIH1_24765; D-glucosaminate PTS system EIID component: KONIH1_24770.
* D-Glucosaminate-6-phosphate <=> 2-Dehydro-3-deoxy-6-phospho-D-gluconate. D-Glucosaminate-6-phosphate <=> 2-Dehydro-3-deoxy-6-phospho-D-gluconate + Ammonia (R10408, EC 4.3.1.29). Catalysed by D-glucosaminate-6-phosphate ammonia-lyase: KONIH1_24775.
* Oxamate <=> Ammonia + Oxalate. Oxamate + H2O <=> Oxalate + Ammonia (R11617, EC 3.5.1.126). Catalysed by oxamate amidohydrolase: KONIH1_10795.
* 3,24-Dioxocholest-4-en-26-oyl-CoA <=> 3-Oxochol-4-en-24-oyl-CoA. 3,24-Dioxocholest-4-en-26-oyl-CoA + CoA <=> 3-Oxochol-4-en-24-oyl-CoA + Propanoyl-CoA (R13467, EC 2.3.1.16). Catalysed by acetyl-CoA acyltransferase: fadA, fadI.
* 3,22-Dioxochol-4-en-24-oyl-CoA <=> 3-Oxopregnene-20-carboxyl-CoA. 3,22-Dioxochol-4-en-24-oyl-CoA + CoA <=> 3-Oxopregnene-20-carboxyl-CoA + Acetyl-CoA (R13471, EC 2.3.1.16). Catalysed by acetyl-CoA acyltransferase: fadA, fadI.
* 3-[(3aS,4S,5R,7aS)-5-Hydroxy-7a-methyl-1-oxooctahydro-1H-inden-4-yl]-3-oxopropanoyl-CoA <=> (3aS,4S,5R,7aS)-5-Hydroxy-7a-methyl-1-oxooctahydro-1H-indene-4-carboxyl-CoA + Acetyl-CoA. 3-[(3aS,4S,5R,7aS)-5-Hydroxy-7a-methyl-1-oxooctahydro-1H-inden-4-yl]-3-oxopropanoyl-CoA + CoA <=> (3aS,4S,5R,7aS)-5-Hydroxy-7a-methyl-1-oxooctahydro-1H-indene-4-carboxyl-CoA + Acetyl-CoA (R13479, EC 2.3.1.16). Catalysed by acetyl-CoA acyltransferase: fadA, fadI.
* 9-Carboxy-6-methyl-3,7-dioxononanoyl-CoA <=> 7-Carboxy-4-methyl-5-oxoheptanoyl-CoA. 9-Carboxy-6-methyl-3,7-dioxononanoyl-CoA + CoA <=> 7-Carboxy-4-methyl-5-oxoheptanoyl-CoA + Acetyl-CoA (R13483, EC 2.3.1.16). Catalysed by acetyl-CoA acyltransferase: fadA, fadI.
* Guanidine <=> Carboxyguanidine. ATP + Guanidine + HCO3- <=> ADP + Orthophosphate + Carboxyguanidine (R13626, EC 6.3.4.26). Catalysed by urea/guanidine carboxylase: KONIH1_14375.

## Other genes on the map
* KONIH1_23705: hypothetical protein [K02431; EC 5.1.3.29]
* KONIH1_21575: 2Fe-2S ferredoxin [K04755]
* KONIH1_24170: cupin [K26933; EC 4.2.99.25]

## Modules complete in this genome
* Pentose phosphate pathway (Pentose phosphate cycle) (M00004)
* Pentose phosphate pathway, oxidative phase, glucose-6P => ribulose-5P (M00006)
* Pentose phosphate pathway, non-oxidative phase, fructose-6P => ribose-5P (M00007)
* Entner-Doudoroff pathway, glucose-6P => glyceraldehyde-3P + pyruvate (M00008)
* Assimilatory sulfate reduction, sulfate => H2S (M00176)
* Homoprotocatechuate degradation, homoprotocatechuate => 2-oxohept-3-enedioate (M00533)
* Trans-cinnamate degradation, trans-cinnamate => acetyl-CoA (M00545)
* Ascorbate degradation, ascorbate => D-xylulose-5P (M00550)
* Assimilatory nitrate reduction, nitrate => ammonia (M00531)
* Dissimilatory nitrate reduction, nitrate => ammonia (M00530)
* Galacturonate degradation, bacteria, galacturonate => pyruvate + glyceraldehyde-3P (M00631)
* Phosphate acetyltransferase-acetate kinase pathway, acetyl-CoA => acetate (M00579)
* CAM (Crassulacean acid metabolism), dark (M00168)
* Nitrogen fixation, nitrogen => ammonia (M00175)
* Phenylacetate degradation, phenylaxetate => acetyl-CoA/succinyl-CoA (M00878)
